SRR9206484.asm1 (Gibbons-Lab/2021_microbiome_course_data): Aromatic Compounds Degradation, B Ketoadipate pathway
Organism: an organism or community that the file does not name
5 reactions.
The model file names no subsystems; reactions are grouped by the subsystem or pathway that their identifiers have in BiGG, VMH, KEGG or MetaCyc, so a group may be only a fragment of its pathway.

1. Dehydroshikimate dehydratase, EC 4.2.1.118
   3-Dehydroshikimate → 3,4-Dihydroxybenzoate + H2O  (cytosol)

2. Protocatechuate 3 4 dioxygenase, EC 1.13.11.3
   3,4-Dihydroxybenzoate + O2 → Cis,cis-Butadiene-1,2,4-tricarboxylate + 2 H+  (cytosol)

3. 3 carboxy cis cis muconate cycloisomerase, EC 5.5.1.2
   Cis,cis-Butadiene-1,2,4-tricarboxylate + H+ → 4-Carboxymuconolactone  (cytosol)

4. 3-oxoadipate enol-lactone hydrolase, EC 3.1.1.24
   5-Oxo-4,5-dihydrofuran-2-acetate + H2O → 3-Oxoadipate + H+  (cytosol)

5. 3-oxoadipate CoA-transferase, EC 2.8.3.6
   3-Oxoadipate + Succinyl-CoA → 3-Oxoadipyl-CoA + Succinate  (cytosol)